Pathway: Biosynthesis of secondary metabolites - Eucalyptus grandis (rose gum) (part 2 of 6)
KEGG pathway egr01110
Organism: Eucalyptus grandis (rose gum) (Eukaryotes > Plants > Eudicots > Myrtle family)
Genes are placed on KEGG's reference pathway by orthology. The organism may not use every step.

Phylloquinone biosynthesis, chorismate (+ phytyl-PP) => phylloquinol (module M00932, complete in this genome):
11) Demethylphylloquinol <=> Phylloquinol. Demethylphylloquinol + S-Adenosyl-L-methionine <=> Phylloquinol + S-Adenosyl-L-homocysteine (R04994, EC 2.1.1.329). Catalysed by demethylphylloquinol methyltransferase: 104414166.

Riboflavin biosynthesis, plants and bacteria, GTP => riboflavin/FMN/FAD (module M00125, complete in this genome):
1) GTP <=> 2,5-Diamino-6-(5-phospho-D-ribosylamino)pyrimidin-4(3H)-one. GTP + 4 H2O <=> Formate + 2,5-Diamino-6-(5-phospho-D-ribosylamino)pyrimidin-4(3H)-one + 2 Orthophosphate (R00425, EC 3.5.4.25). Catalysed by 3,4-dihydroxy 2-butanone 4-phosphate synthase / GTP cyclohydrolase II: 104415759, 104422521, 104452860, 104455114, 120295914.
2) 2,5-Diamino-6-(5-phospho-D-ribosylamino)pyrimidin-4(3H)-one <=> 5-Amino-6-(5'-phosphoribosylamino)uracil. 2,5-Diamino-6-(5-phospho-D-ribosylamino)pyrimidin-4(3H)-one + H2O <=> 5-Amino-6-(5'-phosphoribosylamino)uracil + Ammonia (R03459, EC 3.5.4.26). Catalysed by diaminohydroxyphosphoribosylaminopyrimidine deaminase / 5-amino-6-(5-phosphoribosylamino)uracil reductase: 104435927, 104442094.
3) 5-Amino-6-(5'-phosphoribosylamino)uracil <=> 5-Amino-6-(5'-phospho-D-ribitylamino)uracil. 5-Amino-6-(5'-phospho-D-ribitylamino)uracil + NADP+ <=> 5-Amino-6-(5'-phosphoribosylamino)uracil + NADPH + H+ (R03458, EC 1.1.1.193). Catalysed by diaminohydroxyphosphoribosylaminopyrimidine deaminase / 5-amino-6-(5-phosphoribosylamino)uracil reductase: 104435927, 104442094.
4) 5-Amino-6-(5'-phospho-D-ribitylamino)uracil <=> 5-Amino-6-(1-D-ribitylamino)uracil. 5-Amino-6-(5'-phospho-D-ribitylamino)uracil + H2O <=> 5-Amino-6-(1-D-ribitylamino)uracil + Orthophosphate (R07280, EC 3.1.3.104). Catalysed by FMN hydrolase / 5-amino-6-(5-phospho-D-ribitylamino)uracil phosphatase: 104456930; 5-amino-6-(5-phospho-D-ribitylamino)uracil phosphatase: 104441750.
5) New starting compound: D-Ribulose 5-phosphate <=> L-3,4-Dihydroxybutan-2-one 4-phosphate. D-Ribulose 5-phosphate <=> L-3,4-Dihydroxybutan-2-one 4-phosphate + Formate (R07281, EC 4.1.99.12). Catalysed by 3,4-dihydroxy 2-butanone 4-phosphate synthase / GTP cyclohydrolase II: 104415759, 104422521, 104452860, 104455114, 120295914.
6) 5-Amino-6-(1-D-ribitylamino)uracil + L-3,4-Dihydroxybutan-2-one 4-phosphate <=> 6,7-Dimethyl-8-(D-ribityl)lumazine. 5-Amino-6-(1-D-ribitylamino)uracil + L-3,4-Dihydroxybutan-2-one 4-phosphate <=> 6,7-Dimethyl-8-(D-ribityl)lumazine + 2 H2O + Orthophosphate (R04457, EC 2.5.1.78). Catalysed by 6,7-dimethyl-8-ribityllumazine synthase: 104449682.
7) 6,7-Dimethyl-8-(D-ribityl)lumazine <=> Riboflavin. 2 6,7-Dimethyl-8-(D-ribityl)lumazine <=> Riboflavin + 5-Amino-6-(1-D-ribitylamino)uracil (R00066, EC 2.5.1.9). Catalysed by riboflavin synthase: 104424905.
8) Riboflavin <=> FMN. ATP + Riboflavin <=> ADP + FMN (R00549, EC 2.7.1.26). Catalysed by riboflavin kinase / FMN hydrolase: 104424994, 104452848, 104455101.
9) FMN <=> FAD. ATP + FMN <=> Diphosphate + FAD (R00161, EC 2.7.7.2). Catalysed by FAD synthetase: 104455769.

C5 isoprenoid biosynthesis, non-mevalonate pathway (module M00096, complete in this genome):
1) D-Glyceraldehyde 3-phosphate + Pyruvate <=> 1-Deoxy-D-xylulose 5-phosphate. Pyruvate + D-Glyceraldehyde 3-phosphate <=> 1-Deoxy-D-xylulose 5-phosphate + CO2 (R05636, EC 2.2.1.7). Catalysed by 1-deoxy-D-xylulose-5-phosphate synthase: 104414956, 104418340, 104437068.
2) 1-Deoxy-D-xylulose 5-phosphate <=> 2-C-Methyl-D-erythritol 4-phosphate. 2-C-Methyl-D-erythritol 4-phosphate + NADP+ <=> 1-Deoxy-D-xylulose 5-phosphate + NADPH + H+ (R05688, EC 1.1.1.267). Catalysed by 1-deoxy-D-xylulose-5-phosphate reductoisomerase: 104418154.
3) 2-C-Methyl-D-erythritol 4-phosphate <=> 4-(Cytidine 5'-diphospho)-2-C-methyl-D-erythritol. 2-C-Methyl-D-erythritol 4-phosphate + CTP <=> 4-(Cytidine 5'-diphospho)-2-C-methyl-D-erythritol + Diphosphate (R05633, EC 2.7.7.60). Catalysed by 2-C-methyl-D-erythritol 4-phosphate cytidylyltransferase: 104420041.
4) 4-(Cytidine 5'-diphospho)-2-C-methyl-D-erythritol <=> 2-Phospho-4-(cytidine 5'-diphospho)-2-C-methyl-D-erythritol. 4-(Cytidine 5'-diphospho)-2-C-methyl-D-erythritol + ATP <=> 2-Phospho-4-(cytidine 5'-diphospho)-2-C-methyl-D-erythritol + ADP (R05634, EC 2.7.1.148). Catalysed by 4-diphosphocytidyl-2-C-methyl-D-erythritol kinase: 104421437.
5) 2-Phospho-4-(cytidine 5'-diphospho)-2-C-methyl-D-erythritol <=> 2-C-Methyl-D-erythritol 2,4-cyclodiphosphate. 2-Phospho-4-(cytidine 5'-diphospho)-2-C-methyl-D-erythritol <=> 2-C-Methyl-D-erythritol 2,4-cyclodiphosphate + CMP (R05637, EC 4.6.1.12). Catalysed by 2-C-methyl-D-erythritol 2,4-cyclodiphosphate synthase: 104443930.
6) 2-C-Methyl-D-erythritol 2,4-cyclodiphosphate <=> 1-Hydroxy-2-methyl-2-butenyl 4-diphosphate. 2-C-Methyl-D-erythritol 2,4-cyclodiphosphate + 2 Reduced ferredoxin <=> 1-Hydroxy-2-methyl-2-butenyl 4-diphosphate + H2O + 2 Oxidized ferredoxin (R08689, EC 1.17.7.1). Catalysed by (E)-4-hydroxy-3-methylbut-2-enyl-diphosphate synthase: 104432870. Alternatively: 1-Hydroxy-2-methyl-2-butenyl 4-diphosphate + H2O + Oxidized flavodoxin <=> 2-C-Methyl-D-erythritol 2,4-cyclodiphosphate + Reduced flavodoxin (R10859, EC 1.17.7.3). Catalysed by (E)-4-hydroxy-3-methylbut-2-enyl-diphosphate synthase: 104432870.
7) 1-Hydroxy-2-methyl-2-butenyl 4-diphosphate <=> Isopentenyl diphosphate. 1-Hydroxy-2-methyl-2-butenyl 4-diphosphate + 2 Reduced ferredoxin + 2 H+ <=> Isopentenyl diphosphate + 2 Oxidized ferredoxin + H2O (R05884, EC 1.17.7.4). Catalysed by 4-hydroxy-3-methylbut-2-en-1-yl diphosphate reductase: 104418810, 104436296.
8) Isopentenyl diphosphate <=> Dimethylallyl diphosphate (R01123, EC 5.3.3.2). Catalysed by isopentenyl-diphosphate Delta-isomerase: 104440342, 104456941.

Lysine biosynthesis, DAP aminotransferase pathway, aspartate => lysine (module M00527, complete in this genome):
1) L-Aspartate <=> 4-Phospho-L-aspartate. ATP + L-Aspartate <=> ADP + 4-Phospho-L-aspartate (R00480, EC 2.7.2.4). Catalysed by aspartate kinase: 104419106; bifunctional aspartokinase / homoserine dehydrogenase 1: 104449803.
2) 4-Phospho-L-aspartate <=> L-Aspartate 4-semialdehyde. L-Aspartate 4-semialdehyde + Orthophosphate + NADP+ <=> 4-Phospho-L-aspartate + NADPH + H+ (R02291, EC 1.2.1.11). Catalysed by aspartate-semialdehyde dehydrogenase: 104433627.
3) L-Aspartate 4-semialdehyde <=> (2S,4S)-4-Hydroxy-2,3,4,5-tetrahydrodipicolinate. L-Aspartate 4-semialdehyde + Pyruvate <=> (2S,4S)-4-Hydroxy-2,3,4,5-tetrahydrodipicolinate + H2O (R10147, EC 4.3.3.7). Catalysed by 4-hydroxy-tetrahydrodipicolinate synthase: 104442233, 104444339, 104446282.
4) (2S,4S)-4-Hydroxy-2,3,4,5-tetrahydrodipicolinate <=> 2,3,4,5-Tetrahydrodipicolinate. 2,3,4,5-Tetrahydrodipicolinate + NAD+ + H2O <=> (2S,4S)-4-Hydroxy-2,3,4,5-tetrahydrodipicolinate + NADH + H+ (R04198, EC 1.17.1.8). Catalysed by 4-hydroxy-tetrahydrodipicolinate reductase: 104431220, 104451867, 104454670. Alternatively: 2,3,4,5-Tetrahydrodipicolinate + NADP+ + H2O <=> (2S,4S)-4-Hydroxy-2,3,4,5-tetrahydrodipicolinate + NADPH + H+ (R04199, EC 1.17.1.8). Catalysed by 4-hydroxy-tetrahydrodipicolinate reductase: 104431220, 104451867, 104454670.
5) 2,3,4,5-Tetrahydrodipicolinate <=> LL-2,6-Diaminoheptanedioate. LL-2,6-Diaminoheptanedioate + 2-Oxoglutarate <=> 2,3,4,5-Tetrahydrodipicolinate + L-Glutamate + H2O (R07613, EC 2.6.1.83). Catalysed by LL-diaminopimelate aminotransferase: 104416356, 104453020, 120286358.
6) LL-2,6-Diaminoheptanedioate <=> meso-2,6-Diaminoheptanedioate (R02735, EC 5.1.1.7). Catalysed by diaminopimelate epimerase: 104426501.
7) meso-2,6-Diaminoheptanedioate <=> L-Lysine. meso-2,6-Diaminoheptanedioate <=> L-Lysine + CO2 (R00451, EC 4.1.1.20). Catalysed by diaminopimelate decarboxylase: 104453314.

Ascorbate biosynthesis, plants, fructose-6P => ascorbate (module M00114, complete in this genome):
1) D-Fructose 6-phosphate <=> D-Mannose 6-phosphate. D-Mannose 6-phosphate <=> D-Fructose 6-phosphate (R00772, EC 5.3.1.8). Catalysed by mannose-6-phosphate isomerase: 104449434.
2) D-Mannose 6-phosphate <=> D-Mannose 1-phosphate (R01818, EC 5.4.2.8). Catalysed by phosphomannomutase: 104443469.
3) D-Mannose 1-phosphate <=> GDP-mannose. GTP + D-Mannose 1-phosphate <=> Diphosphate + GDP-mannose (R00885, EC 2.7.7.13). Catalysed by mannose-1-phosphate guanylyltransferase: 104419311, 104426301, 104454336.
4) GDP-mannose <=> GDP-L-galactose (R00889, EC 5.1.3.18). Catalysed by GDP-D-mannose 3', 5'-epimerase: 104415433, 104423523, 104432512.
5) GDP-L-galactose <=> beta-L-Galactose 1-phosphate. GDP-L-galactose + D-Mannose 1-phosphate <=> beta-L-Galactose 1-phosphate + GDP-mannose (R07678, EC 2.7.7.69). Catalysed by GDP-L-galactose phosphorylase: 104448198, 104450258.
6) beta-L-Galactose 1-phosphate <=> L-Galactose. beta-L-Galactose 1-phosphate + H2O <=> L-Galactose + Orthophosphate (R07674, EC 3.1.3.93). Catalysed by inositol-phosphate phosphatase / L-galactose 1-phosphate phosphatase: 104445626; inositol-phosphate phosphatase / L-galactose 1-phosphate phosphatase / histidinol-phosphatase: 104453354.
7) L-Galactose <=> L-Galactono-1,4-lactone. L-Galactose + NAD+ <=> L-Galactono-1,4-lactone + NADH + H+ (R07675, EC 1.1.1.316). Catalysed by L-galactose dehydrogenase: 104453016.
8) L-Galactono-1,4-lactone <=> Ascorbate. L-Galactono-1,4-lactone + 2 Ferricytochrome c <=> Ascorbate + 2 Ferrocytochrome c + 2 H+ (R00640, EC 1.3.2.3). Catalysed by L-galactono-1,4-lactone dehydrogenase: 104444330.

Gibberellin A12 biosynthesis, plants, GAPP => GA12 (module M00927, complete in this genome):
1) Geranylgeranyl diphosphate <=> ent-Copalyl diphosphate (R02068, EC 5.5.1.13). Catalysed by ent-copalyl diphosphate synthase: 104456992, 104456994, 120286860.
2) ent-Copalyl diphosphate <=> ent-Kaurene. ent-Copalyl diphosphate <=> ent-Kaurene + Diphosphate (R05092, EC 4.2.3.19). Catalysed by ent-kaurene synthase: 104450546.
3) ent-Kaurene <=> Kaur-16-en-18-ol. ent-Kaurene + [Reduced NADPH---hemoprotein reductase] + Oxygen <=> Kaur-16-en-18-ol + [Oxidized NADPH---hemoprotein reductase] + H2O (R06291, EC 1.14.14.86). Catalysed by ent-kaurene oxidase: 104449362, 104449363.
4) Kaur-16-en-18-ol <=> Kaur-16-en-18-al. Kaur-16-en-18-ol + [Reduced NADPH---hemoprotein reductase] + Oxygen <=> Kaur-16-en-18-al + [Oxidized NADPH---hemoprotein reductase] + 2 H2O (R06292, EC 1.14.14.86). Catalysed by ent-kaurene oxidase: 104449362, 104449363.
5) Kaur-16-en-18-al <=> Kaur-16-en-18-oic acid. Kaur-16-en-18-al + [Reduced NADPH---hemoprotein reductase] + Oxygen <=> Kaur-16-en-18-oic acid + [Oxidized NADPH---hemoprotein reductase] + H2O (R06293, EC 1.14.14.86). Catalysed by ent-kaurene oxidase: 104449362, 104449363.
6) Kaur-16-en-18-oic acid <=> ent-7alpha-Hydroxykaur-16-en-19-oic acid. Kaur-16-en-18-oic acid + [Reduced NADPH---hemoprotein reductase] + Oxygen <=> ent-7alpha-Hydroxykaur-16-en-19-oic acid + [Oxidized NADPH---hemoprotein reductase] + H2O (R06294, EC 1.14.14.107). Catalysed by ent-kaurenoic acid monooxygenase: 104441311, 104442000, 104442001, 104442002, 104443188.
7) ent-7alpha-Hydroxykaur-16-en-19-oic acid <=> Gibberellin A12 aldehyde. ent-7alpha-Hydroxykaur-16-en-19-oic acid + [Reduced NADPH---hemoprotein reductase] + Oxygen <=> Gibberellin A12 aldehyde + [Oxidized NADPH---hemoprotein reductase] + 2 H2O (R06295, EC 1.14.14.107). Catalysed by ent-kaurenoic acid monooxygenase: 104441311, 104442000, 104442001, 104442002, 104443188.
8) Gibberellin A12 aldehyde <=> Gibberellin A12. Gibberellin A12 aldehyde + [Reduced NADPH---hemoprotein reductase] + Oxygen <=> Gibberellin A12 + [Oxidized NADPH---hemoprotein reductase] + H2O (R06297, EC 1.14.14.107). Catalysed by ent-kaurenoic acid monooxygenase: 104441311, 104442000, 104442001, 104442002, 104443188.

Gibberellin A4/A1 biosynthesis, plants, GA12/GA53 => GA4/GA1 (module M00928, complete in this genome):
1) Gibberellin A12 <=> Gibberellin A15 open lactone. Gibberellin A12 + 2-Oxoglutarate + Oxygen <=> Gibberellin A15 open lactone + Succinate + CO2 (R06322, EC 1.14.11.12). Catalysed by gibberellin-44 dioxygenase: 104416031, 104424363, 104444299, 104449448, 104451923.
2) Gibberellin A15 open lactone <=> Gibberellin A24. Gibberellin A15 open lactone + 2-Oxoglutarate + Oxygen <=> Gibberellin A24 + Succinate + CO2 + H2O (R06323, EC 1.14.11.12). Catalysed by gibberellin-44 dioxygenase: 104416031, 104424363, 104444299, 104449448, 104451923.
3) Gibberellin A24 <=> Gibberellin A9. Gibberellin A24 <=> Gibberellin A9 + CO2 (R06326, EC 1.14.11.12). Catalysed by gibberellin-44 dioxygenase: 104416031, 104424363, 104444299, 104449448, 104451923.
4) Gibberellin A9 <=> Gibberellin A4. Gibberellin A9 + 2-Oxoglutarate + Oxygen <=> Gibberellin A4 + Succinate + CO2 (R06336, EC 1.14.11.15). Catalysed by gibberellin 3beta-dioxygenase: 104423137, 104437714, 104437717, 104437721, 104439898, 104449488.
5) New starting compound: Gibberellin A53 <=> Gibberellin A44 diacid. Gibberellin A53 + 2-Oxoglutarate + Oxygen <=> Gibberellin A44 diacid + Succinate + CO2 (R05097, EC 1.14.11.12). Catalysed by gibberellin-44 dioxygenase: 104416031, 104424363, 104444299, 104449448, 104451923.
6) Gibberellin A44 diacid <=> Gibberellin A19. Gibberellin A44 diacid + 2-Oxoglutarate + Oxygen <=> Gibberellin A19 + Succinate + CO2 + H2O (R03806, EC 1.14.11.12). Catalysed by gibberellin-44 dioxygenase: 104416031, 104424363, 104444299, 104449448, 104451923.
7) Gibberellin A19 <=> Gibberellin A20. Gibberellin A19 + 2 2-Oxoglutarate + 2 Oxygen <=> Gibberellin A20 + 3 CO2 + 2 Succinate + H2O (R03807, EC 1.14.11.12). Catalysed by gibberellin-44 dioxygenase: 104416031, 104424363, 104444299, 104449448, 104451923.
8) Gibberellin A20 <=> Gibberellin A1. Gibberellin A20 + 2-Oxoglutarate + Oxygen <=> Gibberellin A1 + Succinate + CO2 (R03009, EC 1.14.11.15). Catalysed by gibberellin 3beta-dioxygenase: 104423137, 104437714, 104437717, 104437721, 104439898, 104449488.

Shikimate pathway, phosphoenolpyruvate + erythrose-4P => chorismate (module M00022, complete in this genome):
1) Phosphoenolpyruvate + D-Erythrose 4-phosphate <=> 2-Dehydro-3-deoxy-D-arabino-heptonate 7-phosphate. Phosphoenolpyruvate + D-Erythrose 4-phosphate + H2O <=> 2-Dehydro-3-deoxy-D-arabino-heptonate 7-phosphate + Orthophosphate (R01826, EC 2.5.1.54). Catalysed by 3-deoxy-7-phosphoheptulonate synthase: 104415766, 104418310, 104447979, 104452849.
2) 2-Dehydro-3-deoxy-D-arabino-heptonate 7-phosphate <=> 3-Dehydroquinate. 2-Dehydro-3-deoxy-D-arabino-heptonate 7-phosphate <=> 3-Dehydroquinate + Orthophosphate (R03083, EC 4.2.3.4). Catalysed by 3-dehydroquinate synthase: 104422785.
3) 3-Dehydroquinate <=> 3-Dehydroshikimate. 3-Dehydroquinate <=> 3-Dehydroshikimate + H2O (R03084, EC 4.2.1.10). Catalysed by 3-dehydroquinate dehydratase / shikimate dehydrogenase: 104415502, 104415503, 104421129, 104430995, 104456834.
4) 3-Dehydroshikimate <=> Shikimate. Shikimate + NADP+ <=> 3-Dehydroshikimate + NADPH + H+ (R02413, EC 1.1.1.25). Catalysed by 3-dehydroquinate dehydratase / shikimate dehydrogenase: 104415502, 104415503, 104421129, 104430995, 104456834.
5) Shikimate <=> Shikimate 3-phosphate. ATP + Shikimate <=> ADP + Shikimate 3-phosphate (R02412, EC 2.7.1.71). Catalysed by shikimate kinase: 104418199, 104449563.
6) Shikimate 3-phosphate <=> 5-O-(1-Carboxyvinyl)-3-phosphoshikimate. Phosphoenolpyruvate + Shikimate 3-phosphate <=> Orthophosphate + 5-O-(1-Carboxyvinyl)-3-phosphoshikimate (R03460, EC 2.5.1.19). Catalysed by 3-phosphoshikimate 1-carboxyvinyltransferase: 104442250.
7) 5-O-(1-Carboxyvinyl)-3-phosphoshikimate <=> Chorismate. 5-O-(1-Carboxyvinyl)-3-phosphoshikimate <=> Chorismate + Orthophosphate (R01714, EC 4.2.3.5). Catalysed by chorismate synthase: 104423547, 104454209.

Castasterone biosynthesis, plants, campesterol => castasterone (module M00371, complete in this genome):
1) Campesterol <=> 22alpha-Hydroxy-campesterol. Campesterol + Oxygen + [Reduced NADPH---hemoprotein reductase] <=> 22alpha-Hydroxy-campesterol + [Oxidized NADPH---hemoprotein reductase] + H2O (R07445, EC 1.14.14.178). Catalysed by steroid 22S-hydroxylase: 104419755; steroid 22S-hydroxylase: 104419198, 104420630.
2) 22alpha-Hydroxy-campesterol <=> (22S)-22-Hydroxycampest-4-en-3-one. 22alpha-Hydroxy-campesterol + [Reduced NADPH---hemoprotein reductase] + Oxygen <=> (22S)-22-Hydroxycampest-4-en-3-one + [Oxidized NADPH---hemoprotein reductase] + 2 H2O (R07446, EC 1.14.19.79). Catalysed by 3beta,22alpha-dihydroxysteroid 3-dehydrogenase: 104421095, 104454392.
3) (22S)-22-Hydroxycampest-4-en-3-one <=> 22alpha-Hydroxy-5alpha-campestan-3-one. (22S)-22-Hydroxycampest-4-en-3-one + NADPH + H+ <=> 22alpha-Hydroxy-5alpha-campestan-3-one + NADP+ (R07447, EC 1.3.1.22). Catalysed by steroid 5-alpha-reductase: 104441915.
4) 22alpha-Hydroxy-5alpha-campestan-3-one <=> 3-Dehydro-6-deoxoteasterone. 22alpha-Hydroxy-5alpha-campestan-3-one + [Reduced NADPH---hemoprotein reductase] + Oxygen <=> 3-Dehydro-6-deoxoteasterone + [Oxidized NADPH---hemoprotein reductase] + H2O (R07791, EC 1.14.14.147). Catalysed by 3-epi-6-deoxocathasterone 23-monooxygenase: 104422732; 3-epi-6-deoxocathasterone 23-monooxygenase: 104449963.
5) 3-Dehydro-6-deoxoteasterone => 6-Deoxotyphasterol. Reaction R07473. No gene is listed for this step.
6) 6-Deoxotyphasterol <=> 6-Deoxocastasterone. 6-Deoxotyphasterol + NADPH + H+ + Oxygen <=> 6-Deoxocastasterone + NADP+ + H2O (R07474, EC 1.14.-.-). Catalysed by typhasterol/6-deoxotyphasterol 2alpha-hydroxylase: 104422980.
7) 6-Deoxocastasterone <=> 6alpha-Hydroxycastasterone. 6-Deoxocastasterone + Oxygen + [Reduced NADPH---hemoprotein reductase] <=> 6alpha-Hydroxycastasterone + H2O + [Oxidized NADPH---hemoprotein reductase] (R07450, EC 1.14.14.179). Catalysed by brassinosteroid 6-oxygenase: 104419439, 104422041, 104422043, 104422045.
8) 6alpha-Hydroxycastasterone <=> Castasterone. 6alpha-Hydroxycastasterone + Oxygen + [Reduced NADPH---hemoprotein reductase] <=> Castasterone + 2 H2O + [Oxidized NADPH---hemoprotein reductase] (R07451, EC 1.14.14.179). Catalysed by brassinosteroid 6-oxygenase: 104419439, 104422041, 104422043, 104422045.

C5 isoprenoid biosynthesis, mevalonate pathway (module M00095, complete in this genome):
1) Acetyl-CoA <=> Acetoacetyl-CoA. 2 Acetyl-CoA <=> CoA + Acetoacetyl-CoA (R00238, EC 2.3.1.16, 2.3.1.9). Catalysed by acetyl-CoA C-acetyltransferase: 104428137, 104456583; acetyl-CoA acyltransferase 1: 104426874, 104456056.
2) Acetoacetyl-CoA + Acetyl-CoA <=> (S)-3-Hydroxy-3-methylglutaryl-CoA. (S)-3-Hydroxy-3-methylglutaryl-CoA + CoA <=> Acetyl-CoA + H2O + Acetoacetyl-CoA (R01978, EC 2.3.3.10). Catalysed by hydroxymethylglutaryl-CoA synthase: 104441808.
3) (S)-3-Hydroxy-3-methylglutaryl-CoA <=> (R)-Mevalonate. (R)-Mevalonate + CoA + 2 NADP+ <=> (S)-3-Hydroxy-3-methylglutaryl-CoA + 2 NADPH + 2 H+ (R02082, EC 1.1.1.34). Catalysed by hydroxymethylglutaryl-CoA reductase (NADPH): 104415928, 104415929, 104419056, 104419554, 104448961, 104450349.
4) (R)-Mevalonate <=> (R)-5-Phosphomevalonate. ATP + (R)-Mevalonate <=> ADP + (R)-5-Phosphomevalonate (R02245, EC 2.7.1.36). Catalysed by mevalonate kinase: 104432334, 120290901.
5) (R)-5-Phosphomevalonate <=> (R)-5-Diphosphomevalonate. ATP + (R)-5-Phosphomevalonate <=> ADP + (R)-5-Diphosphomevalonate (R03245, EC 2.7.4.2). Catalysed by phosphomevalonate kinase: 104444277.
6) (R)-5-Diphosphomevalonate <=> Isopentenyl diphosphate. ATP + (R)-5-Diphosphomevalonate <=> ADP + Orthophosphate + Isopentenyl diphosphate + CO2 (R01121, EC 4.1.1.33). Catalysed by diphosphomevalonate decarboxylase: 104421719, 104454098.
7) Isopentenyl diphosphate <=> Dimethylallyl diphosphate. Reaction R01123 (104440342, 104456941), as in step 8 of module M00096.

Tryptophan biosynthesis, chorismate => tryptophan (module M00023, complete in this genome):
1) Chorismate <=> Anthranilate. Chorismate + Ammonia <=> Anthranilate + Pyruvate + H2O (R00985, EC 4.1.3.27). Catalysed by anthranilate synthase component I: 104435302, 104454387; anthranilate synthase component II: 104439408. Alternatively: Chorismate + L-Glutamine <=> Anthranilate + Pyruvate + L-Glutamate (R00986, EC 4.1.3.27). Catalysed by anthranilate synthase component I: 104435302, 104454387; anthranilate synthase component II: 104439408.
2) Anthranilate <=> N-(5-Phospho-D-ribosyl)anthranilate. N-(5-Phospho-D-ribosyl)anthranilate + Diphosphate <=> Anthranilate + 5-Phospho-alpha-D-ribose 1-diphosphate (R01073, EC 2.4.2.18). Catalysed by anthranilate phosphoribosyltransferase: 104418032.
3) N-(5-Phospho-D-ribosyl)anthranilate <=> 1-(2-Carboxyphenylamino)-1-deoxy-D-ribulose 5-phosphate (R03509, EC 5.3.1.24). Catalysed by phosphoribosylanthranilate isomerase: 104421069.
4) 1-(2-Carboxyphenylamino)-1-deoxy-D-ribulose 5-phosphate <=> Indoleglycerol phosphate. 1-(2-Carboxyphenylamino)-1-deoxy-D-ribulose 5-phosphate <=> Indoleglycerol phosphate + CO2 + H2O (R03508, EC 4.1.1.48). Catalysed by indole-3-glycerol phosphate synthase: 104437063.
5) Indoleglycerol phosphate <=> L-Tryptophan. L-Serine + Indoleglycerol phosphate <=> L-Tryptophan + D-Glyceraldehyde 3-phosphate + H2O (R02722, EC 4.2.1.20). Catalysed by tryptophan synthase alpha chain: 104452993; tryptophan synthase beta chain: 104441386, 104442906, 104442907, 104442908; tryptophan synthase beta chain: 104422074.

Glyoxylate cycle (module M00012, complete in this genome):
1) Acetyl-CoA + Oxaloacetate <=> Citrate. Citrate + CoA <=> Acetyl-CoA + H2O + Oxaloacetate (R00351, EC 2.3.3.1). Catalysed by citrate synthase: 104441604, 104454687.
2) Citrate <=> cis-Aconitate. Citrate <=> cis-Aconitate + H2O (R01325, EC 4.2.1.3). Catalysed by aconitate hydratase: 104419619, 104422803, 104435440.
3) cis-Aconitate <=> Isocitrate. Isocitrate <=> cis-Aconitate + H2O (R01900, EC 4.2.1.3). Catalysed by aconitate hydratase: 104419619, 104422803, 104435440.
4) Isocitrate <=> Glyoxylate. Isocitrate <=> Succinate + Glyoxylate (R00479, EC 4.1.3.1). Catalysed by isocitrate/methylisocitrate lyase: 104424765.
5) Acetyl-CoA + Glyoxylate <=> (S)-Malate. (S)-Malate + CoA <=> Acetyl-CoA + H2O + Glyoxylate (R00472, EC 2.3.3.9). Catalysed by malate synthase: 104426184, 120289513.
6) (S)-Malate <=> Oxaloacetate. (S)-Malate + NAD+ <=> Oxaloacetate + NADH + H+ (R00342, EC 1.1.1.37). Catalysed by malate dehydrogenase: 104414491, 104446356; malate dehydrogenase: 104414059, 104414066, 104414069, 104419791, 104425977, 104448518, 104450079, 108954540.

Threonine biosynthesis, aspartate => homoserine => threonine (module M00018, complete in this genome):
1) L-Aspartate <=> 4-Phospho-L-aspartate. Reaction R00480 (104419106, 104449803), as in step 1 of module M00527.
2) 4-Phospho-L-aspartate <=> L-Aspartate 4-semialdehyde. Reaction R02291 (104433627), as in step 2 of module M00527.
3) L-Aspartate 4-semialdehyde <=> L-Homoserine. L-Homoserine + NAD+ <=> L-Aspartate 4-semialdehyde + NADH + H+ (R01773, EC 1.1.1.3). Catalysed by bifunctional aspartokinase / homoserine dehydrogenase 1: 104449803. Alternatively: L-Homoserine + NADP+ <=> L-Aspartate 4-semialdehyde + NADPH + H+ (R01775, EC 1.1.1.3). Catalysed by bifunctional aspartokinase / homoserine dehydrogenase 1: 104449803.
4) L-Homoserine <=> O-Phospho-L-homoserine. ATP + L-Homoserine <=> ADP + O-Phospho-L-homoserine (R01771, EC 2.7.1.39). Catalysed by homoserine kinase: 104419045.
5) O-Phospho-L-homoserine <=> L-Threonine. O-Phospho-L-homoserine + H2O <=> L-Threonine + Orthophosphate (R01466, EC 4.2.3.1). Catalysed by threonine synthase: 104436444.

Flavanone biosynthesis, phenylalanine => naringenin (module M00137, complete in this genome):
1) L-Phenylalanine <=> trans-Cinnamate. Reaction R00697 (104421642, 104421783, 104438154, 104454225, 104454226, 104454227, 104454228, 104454229, 104454954, 120289656, 120290387), as in step 1 of module M00039.
2) trans-Cinnamate <=> 4-Coumarate. Reaction R02253 (104422338, 104435887), as in step 2 of module M00039.
3) 4-Coumarate <=> p-Coumaroyl-CoA. Reaction R01616 (104417080, 104424278, 104426337, 104426338, 104431583, 104433684, 104434065, 104437368, 104442380, 120292166), as in step 4 of module M00039.
4) p-Coumaroyl-CoA <=> Naringenin chalcone. p-Coumaroyl-CoA + 3 Malonyl-CoA <=> Naringenin chalcone + 4 CoA + 3 CO2 (R01613, EC 2.3.1.74). Catalysed by chalcone synthase: 104414362, 104415137, 104419089, 104427578, 104430945, 104441583, 104441585, 104456052.
5) Naringenin chalcone <=> Naringenin. Naringenin <=> Naringenin chalcone (R02446, EC 5.5.1.6). Catalysed by chalcone isomerase: 104421835, 104423564, 104423565, 104450528, 104454463.

Abscisic acid biosynthesis, plants, 9'-cis-neoxanthin/9-cis-violaxanthin => abscisic acid (module M00372, complete in this genome):
1) 9'-cis-Neoxanthin <=> Xanthoxin. 9'-cis-Neoxanthin + Oxygen <=> Xanthoxin + C25-Allenic-apo-aldehyde (R06952, EC 1.13.11.51). Catalysed by 9-cis-epoxycarotenoid dioxygenase: 104417139, 104442316, 104442535, 104444180, 104448637, 104450035.
2) New starting compound: 9-cis-Violaxanthin <=> Xanthoxin. 9-cis-Violaxanthin + Oxygen <=> Xanthoxin + C25-Epoxy-apo-aldehyde (R06953, EC 1.13.11.51). Catalysed by 9-cis-epoxycarotenoid dioxygenase: 104417139, 104442316, 104442535, 104444180, 104448637, 104450035.
3) Xanthoxin <=> Abscisic aldehyde. Xanthoxin + NAD+ <=> Abscisic aldehyde + NADH + H+ (R06954, EC 1.1.1.288). Catalysed by xanthoxin dehydrogenase: 104454559.
4) Abscisic aldehyde <=> Abscisate. Abscisic aldehyde + H2O + Oxygen <=> Abscisate + Hydrogen peroxide (R06957, EC 1.2.3.14). Catalysed by abscisic-aldehyde oxidase: 104421388.

Leucine biosynthesis, 2-oxoisovalerate => 2-oxoisocaproate (module M00432, complete in this genome):
1) 3-Methyl-2-oxobutanoic acid + Acetyl-CoA <=> alpha-Isopropylmalate. alpha-Isopropylmalate + CoA <=> Acetyl-CoA + 3-Methyl-2-oxobutanoic acid + H2O (R01213, EC 2.3.3.13). Catalysed by 2-isopropylmalate synthase: 104430123, 104451563, 104451573.
2) alpha-Isopropylmalate <=> (2R,3S)-3-Isopropylmalate. alpha-Isopropylmalate <=> 2-Isopropylmaleate + H2O (R03968, EC 4.2.1.33). Catalysed by 3-isopropylmalate/(R)-2-methylmalate dehydratase large subunit: 104414420; 3-isopropylmalate/(R)-2-methylmalate dehydratase small subunit: 104437725. Then: (2R,3S)-3-Isopropylmalate <=> 2-Isopropylmaleate + H2O (R04001, EC 4.2.1.33). Catalysed by 3-isopropylmalate/(R)-2-methylmalate dehydratase large subunit: 104414420; 3-isopropylmalate/(R)-2-methylmalate dehydratase small subunit: 104437725.
3) (2R,3S)-3-Isopropylmalate => 4-Methyl-2-oxopentanoate. (2R,3S)-3-Isopropylmalate + NAD+ <=> (2S)-2-Isopropyl-3-oxosuccinate + NADH + H+ (R04426, EC 1.1.1.85). Catalysed by 3-isopropylmalate dehydrogenase: 104450608. Then: 4-Methyl-2-oxopentanoate + CO2 <=> (2S)-2-Isopropyl-3-oxosuccinate (R01652). Non-enzymatic.

Melatonin biosynthesis, plants, tryptophan => serotonin => melatonin (module M00936, complete in this genome):
1) L-Tryptophan <=> Tryptamine. L-Tryptophan <=> Tryptamine + CO2 (R00685, EC 4.1.1.105, 4.1.1.28). Catalysed by aromatic-L-amino-acid/L-tryptophan decarboxylase: 104425218, 104425219, 104444870, 104456668.
2) Tryptamine <=> Serotonin. Tryptamine + [Reduced NADPH---hemoprotein reductase] + Oxygen <=> Serotonin + [Oxidized NADPH---hemoprotein reductase] + H2O (R12659, EC 1.14.14.186). Catalysed by tryptamine 5-hydroxylase: 104417763, 120287462.
3) Serotonin <=> N-Acetylserotonin. Acetyl-CoA + Serotonin <=> CoA + N-Acetylserotonin (R02911, EC 2.3.1.87). Catalysed by aralkylamine N-acetyltransferase: 104425125, 104435581.
4) N-Acetylserotonin <=> Melatonin. S-Adenosyl-L-methionine + N-Acetylserotonin <=> S-Adenosyl-L-homocysteine + Melatonin (R03130, EC 2.1.1.4). Catalysed by caffeic acid 3-O-methyltransferase / acetylserotonin O-methyltransferase / flavone 3'-O-methyltransferase: 104415145, 104415146, 104416154, 104416158, 104416159, 104417513, 104424243, 104424567, 104429247, 104429250, 104430810, 104430849, 104437195, 104437201, 104437219, 104444139, 104445600, 104445601, 104449485, 104449526, 104449528, 104450510, 104452413, 104455705, 104456234, 120286470, 120286481, 120286487, 120286488, 120286492, 120286495, 120286498, 120286501, 120286509, 120290357; acetylserotonin O-methyltransferase, plant: 104424878, 104424883, 104445225, 104453453, 120288274, 120289232.

Xanthophyll cycle (module M01046, complete in this genome):
1) Violaxanthin <=> Antheraxanthin. Violaxanthin + Ascorbate <=> Antheraxanthin + Dehydroascorbate + H2O (R07178, EC 1.23.5.1). Catalysed by violaxanthin de-epoxidase: 104432572.
2) Antheraxanthin <=> Zeaxanthin. Antheraxanthin + Ascorbate <=> Zeaxanthin + Dehydroascorbate + H2O (R07179, EC 1.23.5.1). Catalysed by violaxanthin de-epoxidase: 104432572.
3) Zeaxanthin <=> Antheraxanthin. Zeaxanthin + 2 Reduced ferredoxin + 2 H+ + Oxygen <=> Antheraxanthin + 2 Oxidized ferredoxin + H2O (R06946, EC 1.14.15.21). Catalysed by zeaxanthin epoxidase: 104418568, 104418569.
4) Antheraxanthin <=> Violaxanthin. Antheraxanthin + 2 Reduced ferredoxin + 2 H+ + Oxygen <=> Violaxanthin + 2 Oxidized ferredoxin + H2O (R06947, EC 1.14.15.21). Catalysed by zeaxanthin epoxidase: 104418568, 104418569.

Zeaxanthin biosynthesis, lycopene => beta-carotene => zeaxanthin (module M01045, complete in this genome):
1) Lycopene <=> gamma-Carotene (R05341, EC 5.5.1.19). Catalysed by lycopene beta-cyclase: 104444307.
2) gamma-Carotene <=> beta-Carotene (R03824, EC 5.5.1.19). Catalysed by lycopene beta-cyclase: 104444307.
3) beta-Carotene <=> beta-Cryptoxanthin. beta-Carotene + 2 Reduced ferredoxin + H+ + Oxygen <=> beta-Cryptoxanthin + 2 Oxidized ferredoxin + H2O (R07558, EC 1.14.15.24, 1.14.-.-). Catalysed by beta-carotene 3-hydroxylase: 104426981, 104441723; beta-ring hydroxylase: 104456925.
4) beta-Cryptoxanthin <=> Zeaxanthin. beta-Cryptoxanthin + 2 Reduced ferredoxin + H+ + Oxygen <=> Zeaxanthin + 2 Oxidized ferredoxin + H2O (R07559, EC 1.14.15.24, 1.14.-.-). Catalysed by beta-carotene 3-hydroxylase: 104426981, 104441723; beta-ring hydroxylase: 104456925.

Ethylene biosynthesis, methionine => ethylene (module M00368, complete in this genome):
1) L-Methionine <=> S-Adenosyl-L-methionine. Orthophosphate + Diphosphate + S-Adenosyl-L-methionine <=> ATP + L-Methionine + H2O (R00177, EC 2.5.1.6). Catalysed by S-adenosylmethionine synthetase: 104415288, 104421215, 104424635, 104434517.
2) S-Adenosyl-L-methionine <=> 1-Aminocyclopropane-1-carboxylate. S-Adenosyl-L-methionine <=> 1-Aminocyclopropane-1-carboxylate + 5'-Methylthioadenosine (R00179, EC 4.4.1.14). Catalysed by 1-aminocyclopropane-1-carboxylate synthase: 104414047, 104416907, 104449230, 120292218; 1-aminocyclopropane-1-carboxylate synthase 1/2/6: 104441716, 104441718, 104443409, 120292955.
3) 1-Aminocyclopropane-1-carboxylate <=> Ethylene. 1-Aminocyclopropane-1-carboxylate + Ascorbate + Oxygen <=> Ethylene + Cyanide ion + Dehydroascorbate + CO2 + 2 H2O (R07214, EC 1.14.17.4). Catalysed by aminocyclopropanecarboxylate oxidase: 104424713, 104424714, 104424716, 104424717, 104424718, 104424721, 104431774, 104436497, 104438309, 104441437, 104445669, 104450538, 104450539.

C10-C20 isoprenoid biosynthesis, bacteria (module M00364, complete in this genome):
1) Dimethylallyl diphosphate + Isopentenyl diphosphate <=> Geranyl diphosphate. Dimethylallyl diphosphate + Isopentenyl diphosphate <=> Diphosphate + Geranyl diphosphate (R01658, EC 2.5.1.1). Catalysed by farnesyl diphosphate synthase: 104445569; geranylgeranyl diphosphate synthase, type II: 104445678, 104449710, 104453451, 104456843, 104456844, 120294698; geranyl diphosphate synthase: 104444866.
2) Geranyl diphosphate + Isopentenyl diphosphate <=> trans,trans-Farnesyl diphosphate. Geranyl diphosphate + Isopentenyl diphosphate <=> Diphosphate + trans,trans-Farnesyl diphosphate (R02003, EC 2.5.1.10). Catalysed by farnesyl diphosphate synthase: 104445569; geranylgeranyl diphosphate synthase, type II: 104445678, 104449710, 104453451, 104456843, 104456844, 120294698.
3) trans,trans-Farnesyl diphosphate + Isopentenyl diphosphate <=> Geranylgeranyl diphosphate. trans,trans-Farnesyl diphosphate + Isopentenyl diphosphate <=> Diphosphate + Geranylgeranyl diphosphate (R02061, EC 2.5.1.29). Catalysed by geranylgeranyl diphosphate synthase, type II: 104445678, 104449710, 104453451, 104456843, 104456844, 120294698.

Tyrosine biosynthesis, chorismate => arogenate => tyrosine (module M00040, complete in this genome):
1) Chorismate <=> Prephenate (R01715, EC 5.4.99.5). Catalysed by chorismate mutase: 104419402, 104421035.
2) Prephenate <=> L-Arogenate. Oxaloacetate + L-Arogenate <=> L-Aspartate + Prephenate (R01731, EC 2.6.1.78). Catalysed by bifunctional aspartate aminotransferase and glutamate/aspartate-prephenate aminotransferase: 104418243, 104418244, 104418246, 104420254, 120286347.
